One subsystem of Path2Models BMID000000142490, a genome-scale metabolic model of Escherichia coli O7:K1 str. CE10: 43 reactions and 13 genes.
The model assigns no subsystems; reactions are grouped by the KEGG pathway of their KEGG reaction, so a group may be only a fragment of its pathway. Arrows are two-way because the pipeline did not curate directions.

1. R07765, EC 1.3.1.93
   H(+) + NADH(2-) + (2E)-Octadecenoyl-[acp] ⇌ Octadecanoyl-[acyl-carrier protein] + NAD(+)  (intracellular)
   Genes: CE10_1532

2. Hexadecanoyl-[acyl-carrier protein]:malonyl-CoA C-acyltransferase(decarboxylating, oxoacyl- and enoyl-reducing), EC 1.3.1.9, 2.3.1.86
   H(+) + NADH(2-) + trans-Hexadec-2-enoyl-[acp] ⇌ NAD(+) + palmitoyl-[acyl-carrier protein]  (intracellular)
   Genes: CE10_1532

3. R07762, EC 2.3.1.179, 2.3.1.199, 2.3.1.41
   CO(2) + 3-Oxostearoyl-[acp] + holo-[acyl-carrier protein] ⇌ carboxyacetyl-[acyl-carrier protein] + palmitoyl-[acyl-carrier protein]  (intracellular)
   Genes: CE10_1175 or CE10_2708

4. Hexadecanoyl-[acyl-carrier protein:malonyl-CoA C-acyltransferase(decarboxylating, oxoacyl- and enoyl-reducing and thioester-hydrolysing), EC 1.3.1.10, 2.3.1.85
   H(+) + trans-Hexadec-2-enoyl-[acp] + NADPH ⇌ NADP(+) + palmitoyl-[acyl-carrier protein]  (intracellular)
   Genes: CE10_1532

5. R07763, EC 1.1.1.100
   H(+) + 3-Oxostearoyl-[acp] + NADPH ⇌ 3-Hydroxyoctadecanoyl-[acp] + NADP(+)  (intracellular)
   Genes: CE10_1173

6. R07764, EC 4.2.1.134
   H2O + (2E)-Octadecenoyl-[acp] ⇌ 3-Hydroxyoctadecanoyl-[acp]  (intracellular)
   Genes: CE10_0182

7. (3R)-3-Hydroxypalmitoyl-[acyl-carrier-protein]:NADP+ oxidoreductase, EC 1.1.1.100, 2.3.1.85, 2.3.1.86
   H(+) + 3-oxopalmitoyl-[acyl-carrier protein] + NADPH ⇌ (3R)-3-Hydroxypalmitoyl-[acyl-carrier protein] + NADP(+)  (intracellular)
   Genes: CE10_1173

8. (3R)-3-Hydroxypalmitoyl-[acyl-carrier-protein] hydro-lyase, EC 2.3.1.85, 2.3.1.86, 4.2.1.59, 4.2.1.61
   H2O + trans-Hexadec-2-enoyl-[acp] ⇌ (3R)-3-Hydroxypalmitoyl-[acyl-carrier protein]  (intracellular)
   Genes: CE10_0182 or CE10_0981

9. (3R)-3-Hydroxytetradecanoyl-[acyl-carrier-protein]:NADP+ oxidoreductase, EC 1.1.1.100, 2.3.1.85, 2.3.1.86
   H(+) + 3-Oxotetradecanoyl-[acp] + NADPH ⇌ (3R)-3-Hydroxytetradecanoyl-[acyl-carrier protein] + NADP(+)  (intracellular)
   Genes: CE10_1173

10. (3R)-3-Hydroxypalmitoyl-[acyl-carrier-protein] hydro-lyase, EC 2.3.1.85, 2.3.1.86, 4.2.1.59, 4.2.1.61
   H2O + trans-Tetradec-2-enoyl-[acp] ⇌ (3R)-3-Hydroxytetradecanoyl-[acyl-carrier protein]  (intracellular)
   Genes: CE10_0182 or CE10_0981

11. (3R)-3-Hydroxydodecanoyl-[acyl-carrier-protein]:NADP+ oxidoreductase, EC 1.1.1.100, 2.3.1.85, 2.3.1.86
   H(+) + 3-Oxododecanoyl-[acp] + NADPH ⇌ (R)-3-Hydroxydodecanoyl-[acp] + NADP(+)  (intracellular)
   Genes: CE10_1173

12. (3R)-3-Hydroxybutanoyl-[acyl-carrier-protein] hydro-lyase, EC 2.3.1.85, 2.3.1.86, 4.2.1.58, 4.2.1.59, 4.2.1.60, 4.2.1.61
   H2O + trans-Dodec-2-enoyl-[acp] ⇌ (R)-3-Hydroxydodecanoyl-[acp]  (intracellular)
   Genes: CE10_0182 or CE10_0981

13. (3R)-3-Hydroxydecanoyl-[acyl-carrier-protein]:NADP+ oxidoreductase, EC 1.1.1.100, 2.3.1.85, 2.3.1.86
   H(+) + 3-Oxodecanoyl-[acp] + NADPH ⇌ (3R)-3-Hydroxydecanoyl-[acyl-carrier protein] + NADP(+)  (intracellular)
   Genes: CE10_1173

14. (3R)-3-Hydroxybutanoyl-[acyl-carrier-protein] hydro-lyase, EC 2.3.1.85, 2.3.1.86, 4.2.1.58, 4.2.1.59, 4.2.1.60, 4.2.1.61
   H2O + trans-Dec-2-enoyl-[acp] ⇌ (3R)-3-Hydroxydecanoyl-[acyl-carrier protein]  (intracellular)
   Genes: CE10_0182 or CE10_0981

15. (3R)-3-Hydroxyoctanoyl-[acyl-carrier-protein]:NADP+ oxidoreductase, EC 1.1.1.100, 2.3.1.85, 2.3.1.86
   H(+) + 3-Oxooctanoyl-[acp] + NADPH ⇌ (3R)-3-Hydroxyoctanoyl-[acyl-carrier protein] + NADP(+)  (intracellular)
   Genes: CE10_1173

16. (3R)-3-Hydroxybutanoyl-[acyl-carrier-protein] hydro-lyase, EC 2.3.1.85, 2.3.1.86, 4.2.1.58, 4.2.1.59, 4.2.1.61
   H2O + trans-Oct-2-enoyl-[acp] ⇌ (3R)-3-Hydroxyoctanoyl-[acyl-carrier protein]  (intracellular)
   Genes: CE10_0182 or CE10_0981

17. (3R)-3-Hydroxyhexanoyl-[acyl-carrier-protein]:NADP+ oxidoreductase, EC 1.1.1.100, 2.3.1.85, 2.3.1.86
   H(+) + 3-Oxohexanoyl-[acp] + NADPH ⇌ (R)-3-Hydroxyhexanoyl-[acp] + NADP(+)  (intracellular)
   Genes: CE10_1173

18. (3R)-3-Hydroxybutanoyl-[acyl-carrier-protein] hydro-lyase, EC 2.3.1.85, 2.3.1.86, 4.2.1.58, 4.2.1.59
   H2O + trans-Hex-2-enoyl-[acp] ⇌ (R)-3-Hydroxyhexanoyl-[acp]  (intracellular)
   Genes: CE10_0182 or CE10_0981

19. (3R)-3-Hydroxybutanoyl-[acyl-carrier protein]:NADP+ oxidoreductase, EC 1.1.1.100, 2.3.1.85, 2.3.1.86
   H(+) + acetoacetyl-[acyl-carrier protein] + NADPH ⇌ NADP(+) + (3R)-3-Hydroxybutanoyl-[acyl-carrier protein]  (intracellular)
   Genes: CE10_1173

20. (3R)-3-Hydroxybutanoyl-[acyl-carrier-protein] hydro-lyase, EC 4.2.1.58, 4.2.1.59
   H2O + But-2-enoyl-[acyl-carrier protein] ⇌ (3R)-3-Hydroxybutanoyl-[acyl-carrier protein]  (intracellular)
   Genes: CE10_0182 or CE10_0981

21. Tetradecanoyl-[acyl-carrier protein]:malonyl-CoA C-acyltransferase(decarboxylating, oxoacyl- and enoyl-reducing and thioester-hydrolysing), EC 1.3.1.10, 2.3.1.85
   H(+) + trans-Tetradec-2-enoyl-[acp] + NADPH ⇌ NADP(+) + myristoyl-[acyl-carrier protein]  (intracellular)
   Genes: CE10_1532

22. Tetradecanoyl-[acyl-carrier protein]:malonyl-[acyl-carrier-protein] C-acyltransferase (decarboxylating), EC 2.3.1.179, 2.3.1.180, 2.3.1.41, 2.3.1.85, 2.3.1.86
   CO(2) + 3-oxopalmitoyl-[acyl-carrier protein] + holo-[acyl-carrier protein] ⇌ carboxyacetyl-[acyl-carrier protein] + myristoyl-[acyl-carrier protein]  (intracellular)
   Genes: CE10_1175 or CE10_2708

23. Acyl-[acyl-carrier-protein]:malonyl-[acyl-carrier-protein] C-acyltransferase (decarboxylating), EC 2.3.1.179, 2.3.1.180, 2.3.1.41, 2.3.1.85, 2.3.1.86
   acetyl-[acyl-carrier protein] + carboxyacetyl-[acyl-carrier protein] ⇌ acetoacetyl-[acyl-carrier protein] + CO(2) + holo-[acyl-carrier protein]  (intracellular)
   Genes: CE10_1171 or CE10_2708 or CE10_1175

24. acetyl-CoA:[acyl-carrier-protein] S-acetyltransferase, EC 2.3.1.179, 2.3.1.180, 2.3.1.38, 2.3.1.41, 2.3.1.85, 2.3.1.86
   CoA + acetyl-[acyl-carrier protein] ⇌ acetyl-CoA(4-) + holo-[acyl-carrier protein]  (intracellular)
   Genes: CE10_1171

25. dodecanoyl-[acyl-carrier-protein]:malonyl-[acyl-carrier-protein] C-acyltransferase (decarboxylating), EC 2.3.1.179, 2.3.1.180, 2.3.1.41, 2.3.1.85, 2.3.1.86
   CO(2) + 3-Oxotetradecanoyl-[acp] + holo-[acyl-carrier protein] ⇌ carboxyacetyl-[acyl-carrier protein] + a dodecanoyl-[acp]  (intracellular)
   Genes: CE10_1175 or CE10_2708

26. Dodecanoyl-[acyl-carrier protein]:malonyl-CoA C-acyltransferase(decarboxylating, oxoacyl- and enoyl-reducing), EC 1.3.1.9, 2.3.1.86
   H(+) + NADH(2-) + trans-Dodec-2-enoyl-[acp] ⇌ a dodecanoyl-[acp] + NAD(+)  (intracellular)
   Genes: CE10_1532

27. Dodecanoyl-[acyl-carrier protein]: malonyl-CoA C-acyltransferase(decarboxylating, oxoacyl- and enoyl-reducing and thioester-hydrolysing), EC 1.3.1.10, 2.3.1.85
   H(+) + trans-Dodec-2-enoyl-[acp] + NADPH ⇌ NADP(+) + a dodecanoyl-[acp]  (intracellular)
   Genes: CE10_1532

28. Decanoyl-[acyl-carrier protein]:malonyl-CoA C-acyltransferase(decarboxylating, oxoacyl- and enoyl-reducing and thioester-hydrolysing), EC 1.3.1.10, 2.3.1.85
   H(+) + trans-Dec-2-enoyl-[acp] + NADPH ⇌ decanoyl-[acyl-carrier protein] + NADP(+)  (intracellular)
   Genes: CE10_1532

29. Decanoyl-[acyl-carrier protein]:malonyl-[acyl-carrier-protein] C-acyltransferase (decarboxylating), EC 2.3.1.179, 2.3.1.180, 2.3.1.41, 2.3.1.85, 2.3.1.86
   CO(2) + 3-Oxododecanoyl-[acp] + holo-[acyl-carrier protein] ⇌ decanoyl-[acyl-carrier protein] + carboxyacetyl-[acyl-carrier protein]  (intracellular)
   Genes: CE10_1175 or CE10_2708

30. Decanoyl-[acyl-carrier protein]:malonyl-CoA C-acyltransferase(decarboxylating, oxoacyl- and enoyl-reducing), EC 1.3.1.9, 2.3.1.86
   H(+) + NADH(2-) + trans-Dec-2-enoyl-[acp] ⇌ decanoyl-[acyl-carrier protein] + NAD(+)  (intracellular)
   Genes: CE10_1532

31. Tetradecanoyl-[acyl-carrier protein]:malonyl-CoA C-acyltransferase(decarboxylating, oxoacyl- and enoyl-reducing), EC 1.3.1.9, 2.3.1.86
   H(+) + NADH(2-) + trans-Tetradec-2-enoyl-[acp] ⇌ myristoyl-[acyl-carrier protein] + NAD(+)  (intracellular)
   Genes: CE10_1532

32. Octanoyl-[acyl-carrier protein]:malonyl-CoA C-acyltransferase(decarboxylating, oxoacyl- and enoyl-reducing), EC 1.3.1.9, 2.3.1.86
   H(+) + NADH(2-) + trans-Oct-2-enoyl-[acp] ⇌ NAD(+) + octanoyl-[acyl-carrier protein]  (intracellular)
   Genes: CE10_1532

33. Hexanoyl-[acyl-carrier protein]:malonyl-CoA C-acyltransferase(decarboxylating, oxoacyl- and enoyl-reducing), EC 1.3.1.9, 2.3.1.86
   H(+) + NADH(2-) + trans-Hex-2-enoyl-[acp] ⇌ Hexanoyl-[acp] + NAD(+)  (intracellular)
   Genes: CE10_1532

34. hexanoyl-[acyl-carrier protein]:malonyl-[acyl-carrier-protein] C-acyltransferase (decarboxylating), EC 2.3.1.179, 2.3.1.180, 2.3.1.41, 2.3.1.85, 2.3.1.86
   CO(2) + 3-Oxooctanoyl-[acp] + holo-[acyl-carrier protein] ⇌ carboxyacetyl-[acyl-carrier protein] + Hexanoyl-[acp]  (intracellular)
   Genes: CE10_1175 or CE10_2708

35. Hexanoyl-[acyl-carrier protein]:oxoacyl- and enoyl-reducing and thioester-hydrolysing), EC 1.3.1.10, 2.3.1.85
   H(+) + trans-Hex-2-enoyl-[acp] + NADPH ⇌ Hexanoyl-[acp] + NADP(+)  (intracellular)
   Genes: CE10_1532

36. Octanoyl-[acyl-carrier protein]:malonyl-CoA C-acyltransferase(decarboxylating, oxoacyl- and enoyl-reducing and thioester-hydrolysing), EC 1.3.1.10, 2.3.1.85
   H(+) + trans-Oct-2-enoyl-[acp] + NADPH ⇌ NADP(+) + octanoyl-[acyl-carrier protein]  (intracellular)
   Genes: CE10_1532

37. Butyryl-[acyl-carrier protein]:malonyl-CoA C-acyltransferase(decarboxylating, oxoacyl- and enoyl-reducing and thioester-hydrolysing), EC 1.3.1.10
   H(+) + But-2-enoyl-[acyl-carrier protein] + NADPH ⇌ Butyryl-[acp] + NADP(+)  (intracellular)
   Genes: CE10_1532

38. butyryl-[acyl-carrier protein]:malonyl-[acyl-carrier-protein] C-acyltransferase (decarboxylating), EC 2.3.1.179, 2.3.1.180, 2.3.1.41, 2.3.1.85, 2.3.1.86
   CO(2) + 3-Oxohexanoyl-[acp] + holo-[acyl-carrier protein] ⇌ carboxyacetyl-[acyl-carrier protein] + Butyryl-[acp]  (intracellular)
   Genes: CE10_1175 or CE10_2708

39. Butyryl-[acyl-carrier protein]:malonyl-CoA C-acyltransferase(decarboxylating, oxoacyl- and enoyl-reducing), EC 1.3.1.9, 2.3.1.86
   H(+) + NADH(2-) + But-2-enoyl-[acyl-carrier protein] ⇌ Butyryl-[acp] + NAD(+)  (intracellular)
   Genes: CE10_1532

40. Octanoyl-[acyl-carrier protein]:malonyl-[acyl-carrier-protein] C-acyltransferase (decarboxylating), EC 2.3.1.179, 2.3.1.180, 2.3.1.41, 2.3.1.85, 2.3.1.86
   CO(2) + 3-Oxodecanoyl-[acp] + holo-[acyl-carrier protein] ⇌ carboxyacetyl-[acyl-carrier protein] + octanoyl-[acyl-carrier protein]  (intracellular)
   Genes: CE10_1175 or CE10_2708

41. Malonyl-CoA:[acyl-carrier-protein] S-malonyltransferase, EC 2.3.1.0, 2.3.1.39, 2.3.1.85, 2.3.1.86
   CoA + carboxyacetyl-[acyl-carrier protein] ⇌ malonyl-CoA(5-) + holo-[acyl-carrier protein]  (intracellular)
   Genes: CE10_1172

42. Acetyl-CoA:carbon-dioxide ligase (ADP-forming), EC 6.4.1.2
   H(+) + malonyl-CoA(5-) + ADP + phosphate ⇌ acetyl-CoA(4-) + ATP + bicarbonate  (intracellular)
   Genes: CE10_0187 or CE10_2701 or CE10_3782 or CE10_3783

43. Palmitate:CoA ligase (AMP-forming), EC 6.2.1.12, 6.2.1.3
   diphosphate(3-) + AMP + palmitoyl-CoA ⇌ palmitate + CoA + ATP  (intracellular)
   Genes: CE10_2087

Subsystem: Fatty acid biosynthesis